One subsystem of AGORA2 Streptococcus pneumoniae CGSP14, a genome-scale metabolic model of Streptococcus pneumoniae CGSP14, version 2.01: 3 reactions and 2 genes.

1. L-Glutamate 5-Semialdehyde Dehydratase (Spontaneous)
   L-Glutamate 5-semialdehyde → 1-Pyrroline-5-carboxylate + H2O + H+  (cytosol)

2. ornithine carbamoyltransferase, EC 2.1.3.3
   Carbamoyl phosphate + Ornithine ⇌ L-citrulline + H+ + phosphate  (cytosol)
   Genes: 516950.5.2268_21.peg

3. Spermidine Synthase, EC 2.5.1.16
   S-Adenosylmethioninamine + Putrescine → 5-Methylthioadenosine + H+ + Spermidine  (cytosol)
   Genes: SPCG_RS04645

Subsystem: Urea cycle